modelPP_Glucoseoxidase (edkerk/pcSecYeastSpecies): Reactions with no subsystem (part 123 of 129)
Organism: Komagataella phaffii GS115
18094 reactions and 849 genes.

17848. r_PAS_chr1-1_0183_peptide_translation
   874 H2O + 437 ATP + 437 GTP + 5 L-Tyrosyl-tRNA(Tyr) + 9 L-Alanyl-tRNA(Ala) + 9 L-Arginyl-tRNA(Arg) + 14 L-Asparaginyl-tRNA(Asn) + 2 L-Cysteinyl-tRNA(Cys) + 9 L-Glutaminyl-tRNA(Gln) + 9 Glycyl-tRNA(Gly) + 2 L-Histidyl-tRNA(His) + 9 L-Isoleucyl-tRNA(Ile) + 27 L-Leucyl-tRNA(Leu) + 27 L-Lysine-tRNA (Lys) + 8 L-Methionyl-tRNA (Met) + 9 L-Phenylalanyl-tRNA(Phe) + 9 L-Prolyl-tRNA(Pro) + 18 L-Seryl-tRNA(Ser) + 8 L-Threonyl-tRNA(Thr) + L-Tryptophanyl-tRNA(Trp) + 22 L-Valyl-tRNA(Val) + 13 L-Aspartyl-tRNA(Asp) + 8 L-Glutamyl-tRNA(Glu) => 874 H+ + 874 Phosphate + 437 ADP + 437 GDP + 5 tRNA(Tyr) + 9 tRNA(Ala) + 9 tRNA(Arg) + 14 tRNA(Asn) + 2 tRNA(Cys) + 9 tRNA(Gln) + 9 tRNA(Gly) + 2 tRNA(His) + 9 tRNA(Ile) + 27 tRNA(Leu) + 27 tRNA(Lys) + 8 tRNA(Met) + 9 tRNA(Phe) + 9 tRNA(Pro) + 18 tRNA(Ser) + 8 tRNA(Thr) + tRNA(Trp) + 22 tRNA(Val) + 13 tRNA(Asp) + 8 tRNA (Glu) + PAS_chr1-1_0183_peptide  (cytoplasm)

17849. r_PAS_chr1-1_0186_peptide_translation
   2674 H2O + 1337 ATP + 1337 GTP + 17 L-Tyrosyl-tRNA(Tyr) + 44 L-Alanyl-tRNA(Ala) + 32 L-Arginyl-tRNA(Arg) + 37 L-Asparaginyl-tRNA(Asn) + 4 L-Cysteinyl-tRNA(Cys) + 25 L-Glutaminyl-tRNA(Gln) + 35 Glycyl-tRNA(Gly) + 16 L-Histidyl-tRNA(His) + 29 L-Isoleucyl-tRNA(Ile) + 68 L-Leucyl-tRNA(Leu) + 62 L-Lysine-tRNA (Lys) + 6 L-Methionyl-tRNA (Met) + 23 L-Phenylalanyl-tRNA(Phe) + 36 L-Prolyl-tRNA(Pro) + 46 L-Seryl-tRNA(Ser) + 36 L-Threonyl-tRNA(Thr) + 7 L-Tryptophanyl-tRNA(Trp) + 37 L-Valyl-tRNA(Val) + 44 L-Aspartyl-tRNA(Asp) + 64 L-Glutamyl-tRNA(Glu) => 2674 H+ + 2674 Phosphate + 1337 ADP + 1337 GDP + 17 tRNA(Tyr) + 44 tRNA(Ala) + 32 tRNA(Arg) + 37 tRNA(Asn) + 4 tRNA(Cys) + 25 tRNA(Gln) + 35 tRNA(Gly) + 16 tRNA(His) + 29 tRNA(Ile) + 68 tRNA(Leu) + 62 tRNA(Lys) + 6 tRNA(Met) + 23 tRNA(Phe) + 36 tRNA(Pro) + 46 tRNA(Ser) + 36 tRNA(Thr) + 7 tRNA(Trp) + 37 tRNA(Val) + 44 tRNA(Asp) + 64 tRNA (Glu) + PAS_chr1-1_0186_peptide  (cytoplasm)

17850. r_PAS_chr1-1_0187_peptide_translation
   19806 H2O + 9903 ATP + 9903 GTP + 120 L-Tyrosyl-tRNA(Tyr) + 296 L-Alanyl-tRNA(Ala) + 189 L-Arginyl-tRNA(Arg) + 286 L-Asparaginyl-tRNA(Asn) + 41 L-Cysteinyl-tRNA(Cys) + 226 L-Glutaminyl-tRNA(Gln) + 203 Glycyl-tRNA(Gly) + 89 L-Histidyl-tRNA(His) + 300 L-Isoleucyl-tRNA(Ile) + 558 L-Leucyl-tRNA(Leu) + 319 L-Lysine-tRNA (Lys) + 86 L-Methionyl-tRNA (Met) + 239 L-Phenylalanyl-tRNA(Phe) + 179 L-Prolyl-tRNA(Pro) + 432 L-Seryl-tRNA(Ser) + 250 L-Threonyl-tRNA(Thr) + 46 L-Tryptophanyl-tRNA(Trp) + 312 L-Valyl-tRNA(Val) + 356 L-Aspartyl-tRNA(Asp) + 424 L-Glutamyl-tRNA(Glu) => 19806 H+ + 19806 Phosphate + 9903 ADP + 9903 GDP + 120 tRNA(Tyr) + 296 tRNA(Ala) + 189 tRNA(Arg) + 286 tRNA(Asn) + 41 tRNA(Cys) + 226 tRNA(Gln) + 203 tRNA(Gly) + 89 tRNA(His) + 300 tRNA(Ile) + 558 tRNA(Leu) + 319 tRNA(Lys) + 86 tRNA(Met) + 239 tRNA(Phe) + 179 tRNA(Pro) + 432 tRNA(Ser) + 250 tRNA(Thr) + 46 tRNA(Trp) + 312 tRNA(Val) + 356 tRNA(Asp) + 424 tRNA (Glu) + PAS_chr1-1_0187_peptide  (cytoplasm)

17851. r_PAS_chr1-1_0189_peptide_translation
   666 H2O + 333 ATP + 333 GTP + L-Tyrosyl-tRNA(Tyr) + 16 L-Alanyl-tRNA(Ala) + 8 L-Arginyl-tRNA(Arg) + 6 L-Asparaginyl-tRNA(Asn) + L-Cysteinyl-tRNA(Cys) + 6 L-Glutaminyl-tRNA(Gln) + 12 Glycyl-tRNA(Gly) + 2 L-Histidyl-tRNA(His) + 17 L-Isoleucyl-tRNA(Ile) + 10 L-Leucyl-tRNA(Leu) + 18 L-Lysine-tRNA (Lys) + 3 L-Methionyl-tRNA (Met) + 4 L-Phenylalanyl-tRNA(Phe) + 12 L-Prolyl-tRNA(Pro) + 11 L-Seryl-tRNA(Ser) + 6 L-Threonyl-tRNA(Thr) + 13 L-Valyl-tRNA(Val) + 9 L-Aspartyl-tRNA(Asp) + 11 L-Glutamyl-tRNA(Glu) => 666 H+ + 666 Phosphate + 333 ADP + 333 GDP + tRNA(Tyr) + 16 tRNA(Ala) + 8 tRNA(Arg) + 6 tRNA(Asn) + tRNA(Cys) + 6 tRNA(Gln) + 12 tRNA(Gly) + 2 tRNA(His) + 17 tRNA(Ile) + 10 tRNA(Leu) + 18 tRNA(Lys) + 3 tRNA(Met) + 4 tRNA(Phe) + 12 tRNA(Pro) + 11 tRNA(Ser) + 6 tRNA(Thr) + 13 tRNA(Val) + 9 tRNA(Asp) + 11 tRNA (Glu) + PAS_chr1-1_0189_peptide  (cytoplasm)

17852. r_PAS_chr1-1_0199_peptide_translation
   2798 H2O + 1399 ATP + 1399 GTP + 17 L-Tyrosyl-tRNA(Tyr) + 27 L-Alanyl-tRNA(Ala) + 26 L-Arginyl-tRNA(Arg) + 50 L-Asparaginyl-tRNA(Asn) + 13 L-Cysteinyl-tRNA(Cys) + 29 L-Glutaminyl-tRNA(Gln) + 43 Glycyl-tRNA(Gly) + 12 L-Histidyl-tRNA(His) + 43 L-Isoleucyl-tRNA(Ile) + 78 L-Leucyl-tRNA(Leu) + 47 L-Lysine-tRNA (Lys) + 4 L-Methionyl-tRNA (Met) + 25 L-Phenylalanyl-tRNA(Phe) + 22 L-Prolyl-tRNA(Pro) + 58 L-Seryl-tRNA(Ser) + 37 L-Threonyl-tRNA(Thr) + 15 L-Tryptophanyl-tRNA(Trp) + 67 L-Valyl-tRNA(Val) + 50 L-Aspartyl-tRNA(Asp) + 36 L-Glutamyl-tRNA(Glu) => 2798 H+ + 2798 Phosphate + 1399 ADP + 1399 GDP + 17 tRNA(Tyr) + 27 tRNA(Ala) + 26 tRNA(Arg) + 50 tRNA(Asn) + 13 tRNA(Cys) + 29 tRNA(Gln) + 43 tRNA(Gly) + 12 tRNA(His) + 43 tRNA(Ile) + 78 tRNA(Leu) + 47 tRNA(Lys) + 4 tRNA(Met) + 25 tRNA(Phe) + 22 tRNA(Pro) + 58 tRNA(Ser) + 37 tRNA(Thr) + 15 tRNA(Trp) + 67 tRNA(Val) + 50 tRNA(Asp) + 36 tRNA (Glu) + PAS_chr1-1_0199_peptide  (cytoplasm)

17853. r_PAS_chr1-1_0216_peptide_translation
   978 H2O + 489 ATP + 489 GTP + 6 L-Tyrosyl-tRNA(Tyr) + 34 L-Alanyl-tRNA(Ala) + 11 L-Arginyl-tRNA(Arg) + 11 L-Asparaginyl-tRNA(Asn) + L-Cysteinyl-tRNA(Cys) + 11 L-Glutaminyl-tRNA(Gln) + 8 Glycyl-tRNA(Gly) + 3 L-Histidyl-tRNA(His) + 11 L-Isoleucyl-tRNA(Ile) + 25 L-Leucyl-tRNA(Leu) + 27 L-Lysine-tRNA (Lys) + 3 L-Methionyl-tRNA (Met) + 6 L-Phenylalanyl-tRNA(Phe) + 13 L-Prolyl-tRNA(Pro) + 10 L-Seryl-tRNA(Ser) + 14 L-Threonyl-tRNA(Thr) + 2 L-Tryptophanyl-tRNA(Trp) + 21 L-Valyl-tRNA(Val) + 8 L-Aspartyl-tRNA(Asp) + 19 L-Glutamyl-tRNA(Glu) => 978 H+ + 978 Phosphate + 489 ADP + 489 GDP + 6 tRNA(Tyr) + 34 tRNA(Ala) + 11 tRNA(Arg) + 11 tRNA(Asn) + tRNA(Cys) + 11 tRNA(Gln) + 8 tRNA(Gly) + 3 tRNA(His) + 11 tRNA(Ile) + 25 tRNA(Leu) + 27 tRNA(Lys) + 3 tRNA(Met) + 6 tRNA(Phe) + 13 tRNA(Pro) + 10 tRNA(Ser) + 14 tRNA(Thr) + 2 tRNA(Trp) + 21 tRNA(Val) + 8 tRNA(Asp) + 19 tRNA (Glu) + PAS_chr1-1_0216_peptide  (cytoplasm)

17854. r_PAS_chr1-1_0219_peptide_translation
   1022 H2O + 511 ATP + 511 GTP + 5 L-Tyrosyl-tRNA(Tyr) + 23 L-Alanyl-tRNA(Ala) + 24 L-Arginyl-tRNA(Arg) + 12 L-Asparaginyl-tRNA(Asn) + 8 L-Glutaminyl-tRNA(Gln) + 36 Glycyl-tRNA(Gly) + 8 L-Histidyl-tRNA(His) + 21 L-Isoleucyl-tRNA(Ile) + 16 L-Leucyl-tRNA(Leu) + 21 L-Lysine-tRNA (Lys) + 3 L-Methionyl-tRNA (Met) + 5 L-Phenylalanyl-tRNA(Phe) + 11 L-Prolyl-tRNA(Pro) + 13 L-Seryl-tRNA(Ser) + 14 L-Threonyl-tRNA(Thr) + L-Tryptophanyl-tRNA(Trp) + 17 L-Valyl-tRNA(Val) + 8 L-Aspartyl-tRNA(Asp) + 9 L-Glutamyl-tRNA(Glu) => 1022 H+ + 1022 Phosphate + 511 ADP + 511 GDP + 5 tRNA(Tyr) + 23 tRNA(Ala) + 24 tRNA(Arg) + 12 tRNA(Asn) + 8 tRNA(Gln) + 36 tRNA(Gly) + 8 tRNA(His) + 21 tRNA(Ile) + 16 tRNA(Leu) + 21 tRNA(Lys) + 3 tRNA(Met) + 5 tRNA(Phe) + 11 tRNA(Pro) + 13 tRNA(Ser) + 14 tRNA(Thr) + tRNA(Trp) + 17 tRNA(Val) + 8 tRNA(Asp) + 9 tRNA (Glu) + PAS_chr1-1_0219_peptide  (cytoplasm)

17855. r_PAS_chr1-1_0236_peptide_translation
   770 H2O + 385 ATP + 385 GTP + 7 L-Tyrosyl-tRNA(Tyr) + 8 L-Alanyl-tRNA(Ala) + 12 L-Arginyl-tRNA(Arg) + 11 L-Asparaginyl-tRNA(Asn) + 2 L-Cysteinyl-tRNA(Cys) + 6 L-Glutaminyl-tRNA(Gln) + 12 Glycyl-tRNA(Gly) + 6 L-Histidyl-tRNA(His) + 16 L-Isoleucyl-tRNA(Ile) + 12 L-Leucyl-tRNA(Leu) + 18 L-Lysine-tRNA (Lys) + 4 L-Methionyl-tRNA (Met) + 6 L-Phenylalanyl-tRNA(Phe) + 3 L-Prolyl-tRNA(Pro) + 12 L-Seryl-tRNA(Ser) + 9 L-Threonyl-tRNA(Thr) + 24 L-Valyl-tRNA(Val) + 9 L-Aspartyl-tRNA(Asp) + 15 L-Glutamyl-tRNA(Glu) => 770 H+ + 770 Phosphate + 385 ADP + 385 GDP + 7 tRNA(Tyr) + 8 tRNA(Ala) + 12 tRNA(Arg) + 11 tRNA(Asn) + 2 tRNA(Cys) + 6 tRNA(Gln) + 12 tRNA(Gly) + 6 tRNA(His) + 16 tRNA(Ile) + 12 tRNA(Leu) + 18 tRNA(Lys) + 4 tRNA(Met) + 6 tRNA(Phe) + 3 tRNA(Pro) + 12 tRNA(Ser) + 9 tRNA(Thr) + 24 tRNA(Val) + 9 tRNA(Asp) + 15 tRNA (Glu) + PAS_chr1-1_0236_peptide  (cytoplasm)

17856. r_PAS_chr1-1_0283_peptide_translation
   334 H2O + 167 ATP + 167 GTP + 6 L-Alanyl-tRNA(Ala) + 4 L-Arginyl-tRNA(Arg) + 2 L-Asparaginyl-tRNA(Asn) + 6 L-Cysteinyl-tRNA(Cys) + 4 L-Glutaminyl-tRNA(Gln) + 4 Glycyl-tRNA(Gly) + 2 L-Histidyl-tRNA(His) + L-Isoleucyl-tRNA(Ile) + 7 L-Leucyl-tRNA(Leu) + 6 L-Lysine-tRNA (Lys) + 3 L-Methionyl-tRNA (Met) + 5 L-Phenylalanyl-tRNA(Phe) + 5 L-Prolyl-tRNA(Pro) + 5 L-Seryl-tRNA(Ser) + 9 L-Threonyl-tRNA(Thr) + 8 L-Valyl-tRNA(Val) + 3 L-Aspartyl-tRNA(Asp) + 3 L-Glutamyl-tRNA(Glu) => 334 H+ + 334 Phosphate + 167 ADP + 167 GDP + 6 tRNA(Ala) + 4 tRNA(Arg) + 2 tRNA(Asn) + 6 tRNA(Cys) + 4 tRNA(Gln) + 4 tRNA(Gly) + 2 tRNA(His) + tRNA(Ile) + 7 tRNA(Leu) + 6 tRNA(Lys) + 3 tRNA(Met) + 5 tRNA(Phe) + 5 tRNA(Pro) + 5 tRNA(Ser) + 9 tRNA(Thr) + 8 tRNA(Val) + 3 tRNA(Asp) + 3 tRNA (Glu) + PAS_chr1-1_0283_peptide  (cytoplasm)

17857. r_PAS_chr1-1_0291_peptide_translation
   1638 H2O + 819 ATP + 819 GTP + 10 L-Tyrosyl-tRNA(Tyr) + 19 L-Alanyl-tRNA(Ala) + 22 L-Arginyl-tRNA(Arg) + 27 L-Asparaginyl-tRNA(Asn) + 4 L-Cysteinyl-tRNA(Cys) + 17 L-Glutaminyl-tRNA(Gln) + 15 Glycyl-tRNA(Gly) + 9 L-Histidyl-tRNA(His) + 25 L-Isoleucyl-tRNA(Ile) + 35 L-Leucyl-tRNA(Leu) + 52 L-Lysine-tRNA (Lys) + 15 L-Methionyl-tRNA (Met) + 5 L-Phenylalanyl-tRNA(Phe) + 19 L-Prolyl-tRNA(Pro) + 27 L-Seryl-tRNA(Ser) + 15 L-Threonyl-tRNA(Thr) + 31 L-Valyl-tRNA(Val) + 23 L-Aspartyl-tRNA(Asp) + 39 L-Glutamyl-tRNA(Glu) => 1638 H+ + 1638 Phosphate + 819 ADP + 819 GDP + 10 tRNA(Tyr) + 19 tRNA(Ala) + 22 tRNA(Arg) + 27 tRNA(Asn) + 4 tRNA(Cys) + 17 tRNA(Gln) + 15 tRNA(Gly) + 9 tRNA(His) + 25 tRNA(Ile) + 35 tRNA(Leu) + 52 tRNA(Lys) + 15 tRNA(Met) + 5 tRNA(Phe) + 19 tRNA(Pro) + 27 tRNA(Ser) + 15 tRNA(Thr) + 31 tRNA(Val) + 23 tRNA(Asp) + 39 tRNA (Glu) + PAS_chr1-1_0291_peptide  (cytoplasm)

17858. r_PAS_chr1-1_0292_peptide_translation
   1918 H2O + 959 ATP + 959 GTP + 13 L-Tyrosyl-tRNA(Tyr) + 34 L-Alanyl-tRNA(Ala) + 28 L-Arginyl-tRNA(Arg) + 14 L-Asparaginyl-tRNA(Asn) + 5 L-Cysteinyl-tRNA(Cys) + 19 L-Glutaminyl-tRNA(Gln) + 23 Glycyl-tRNA(Gly) + 8 L-Histidyl-tRNA(His) + 34 L-Isoleucyl-tRNA(Ile) + 49 L-Leucyl-tRNA(Leu) + 44 L-Lysine-tRNA (Lys) + 13 L-Methionyl-tRNA (Met) + 15 L-Phenylalanyl-tRNA(Phe) + 26 L-Prolyl-tRNA(Pro) + 33 L-Seryl-tRNA(Ser) + 29 L-Threonyl-tRNA(Thr) + 31 L-Valyl-tRNA(Val) + 28 L-Aspartyl-tRNA(Asp) + 33 L-Glutamyl-tRNA(Glu) => 1918 H+ + 1918 Phosphate + 959 ADP + 959 GDP + 13 tRNA(Tyr) + 34 tRNA(Ala) + 28 tRNA(Arg) + 14 tRNA(Asn) + 5 tRNA(Cys) + 19 tRNA(Gln) + 23 tRNA(Gly) + 8 tRNA(His) + 34 tRNA(Ile) + 49 tRNA(Leu) + 44 tRNA(Lys) + 13 tRNA(Met) + 15 tRNA(Phe) + 26 tRNA(Pro) + 33 tRNA(Ser) + 29 tRNA(Thr) + 31 tRNA(Val) + 28 tRNA(Asp) + 33 tRNA (Glu) + PAS_chr1-1_0292_peptide  (cytoplasm)

17859. r_PAS_chr1-1_0302_peptide_translation
   486 H2O + 243 ATP + 243 GTP + 2 L-Tyrosyl-tRNA(Tyr) + 16 L-Alanyl-tRNA(Ala) + 15 L-Arginyl-tRNA(Arg) + 3 L-Asparaginyl-tRNA(Asn) + 7 L-Glutaminyl-tRNA(Gln) + 2 Glycyl-tRNA(Gly) + 2 L-Histidyl-tRNA(His) + 5 L-Isoleucyl-tRNA(Ile) + 13 L-Leucyl-tRNA(Leu) + 17 L-Lysine-tRNA (Lys) + 2 L-Methionyl-tRNA (Met) + L-Phenylalanyl-tRNA(Phe) + 3 L-Prolyl-tRNA(Pro) + 4 L-Seryl-tRNA(Ser) + 5 L-Threonyl-tRNA(Thr) + 9 L-Valyl-tRNA(Val) + 2 L-Aspartyl-tRNA(Asp) + 13 L-Glutamyl-tRNA(Glu) => 486 H+ + 486 Phosphate + 243 ADP + 243 GDP + 2 tRNA(Tyr) + 16 tRNA(Ala) + 15 tRNA(Arg) + 3 tRNA(Asn) + 7 tRNA(Gln) + 2 tRNA(Gly) + 2 tRNA(His) + 5 tRNA(Ile) + 13 tRNA(Leu) + 17 tRNA(Lys) + 2 tRNA(Met) + tRNA(Phe) + 3 tRNA(Pro) + 4 tRNA(Ser) + 5 tRNA(Thr) + 9 tRNA(Val) + 2 tRNA(Asp) + 13 tRNA (Glu) + PAS_chr1-1_0302_peptide  (cytoplasm)

17860. r_PAS_chr1-1_0331_peptide_translation
   1262 H2O + 631 ATP + 631 GTP + 7 L-Tyrosyl-tRNA(Tyr) + 15 L-Alanyl-tRNA(Ala) + 23 L-Arginyl-tRNA(Arg) + 15 L-Asparaginyl-tRNA(Asn) + 4 L-Cysteinyl-tRNA(Cys) + 14 L-Glutaminyl-tRNA(Gln) + 15 Glycyl-tRNA(Gly) + 6 L-Histidyl-tRNA(His) + 14 L-Isoleucyl-tRNA(Ile) + 27 L-Leucyl-tRNA(Leu) + 42 L-Lysine-tRNA (Lys) + 7 L-Methionyl-tRNA (Met) + 11 L-Phenylalanyl-tRNA(Phe) + 18 L-Prolyl-tRNA(Pro) + 11 L-Seryl-tRNA(Ser) + 12 L-Threonyl-tRNA(Thr) + 4 L-Tryptophanyl-tRNA(Trp) + 23 L-Valyl-tRNA(Val) + 21 L-Aspartyl-tRNA(Asp) + 26 L-Glutamyl-tRNA(Glu) => 1262 H+ + 1262 Phosphate + 631 ADP + 631 GDP + 7 tRNA(Tyr) + 15 tRNA(Ala) + 23 tRNA(Arg) + 15 tRNA(Asn) + 4 tRNA(Cys) + 14 tRNA(Gln) + 15 tRNA(Gly) + 6 tRNA(His) + 14 tRNA(Ile) + 27 tRNA(Leu) + 42 tRNA(Lys) + 7 tRNA(Met) + 11 tRNA(Phe) + 18 tRNA(Pro) + 11 tRNA(Ser) + 12 tRNA(Thr) + 4 tRNA(Trp) + 23 tRNA(Val) + 21 tRNA(Asp) + 26 tRNA (Glu) + PAS_chr1-1_0331_peptide  (cytoplasm)

17861. r_PAS_chr1-1_0335_peptide_translation
   1002 H2O + 501 ATP + 501 GTP + 4 L-Tyrosyl-tRNA(Tyr) + 16 L-Alanyl-tRNA(Ala) + 14 L-Arginyl-tRNA(Arg) + 6 L-Asparaginyl-tRNA(Asn) + 6 L-Cysteinyl-tRNA(Cys) + 9 L-Glutaminyl-tRNA(Gln) + 8 Glycyl-tRNA(Gly) + 7 L-Histidyl-tRNA(His) + 16 L-Isoleucyl-tRNA(Ile) + 26 L-Leucyl-tRNA(Leu) + 21 L-Lysine-tRNA (Lys) + 6 L-Methionyl-tRNA (Met) + 7 L-Phenylalanyl-tRNA(Phe) + 10 L-Prolyl-tRNA(Pro) + 24 L-Seryl-tRNA(Ser) + 16 L-Threonyl-tRNA(Thr) + L-Tryptophanyl-tRNA(Trp) + 21 L-Valyl-tRNA(Val) + 17 L-Aspartyl-tRNA(Asp) + 15 L-Glutamyl-tRNA(Glu) => 1002 H+ + 1002 Phosphate + 501 ADP + 501 GDP + 4 tRNA(Tyr) + 16 tRNA(Ala) + 14 tRNA(Arg) + 6 tRNA(Asn) + 6 tRNA(Cys) + 9 tRNA(Gln) + 8 tRNA(Gly) + 7 tRNA(His) + 16 tRNA(Ile) + 26 tRNA(Leu) + 21 tRNA(Lys) + 6 tRNA(Met) + 7 tRNA(Phe) + 10 tRNA(Pro) + 24 tRNA(Ser) + 16 tRNA(Thr) + tRNA(Trp) + 21 tRNA(Val) + 17 tRNA(Asp) + 15 tRNA (Glu) + PAS_chr1-1_0335_peptide  (cytoplasm)

17862. r_PAS_chr1-1_0337_peptide_translation
   342 H2O + 171 ATP + 171 GTP + 3 L-Tyrosyl-tRNA(Tyr) + 4 L-Alanyl-tRNA(Ala) + 11 L-Arginyl-tRNA(Arg) + 6 L-Asparaginyl-tRNA(Asn) + 4 L-Cysteinyl-tRNA(Cys) + 2 L-Glutaminyl-tRNA(Gln) + 8 Glycyl-tRNA(Gly) + 3 L-Histidyl-tRNA(His) + L-Isoleucyl-tRNA(Ile) + 3 L-Leucyl-tRNA(Leu) + 11 L-Lysine-tRNA (Lys) + 5 L-Methionyl-tRNA (Met) + 3 L-Phenylalanyl-tRNA(Phe) + 2 L-Prolyl-tRNA(Pro) + 9 L-Seryl-tRNA(Ser) + 8 L-Threonyl-tRNA(Thr) + L-Tryptophanyl-tRNA(Trp) + L-Glutamyl-tRNA(Glu) => 342 H+ + 342 Phosphate + 171 ADP + 171 GDP + 3 tRNA(Tyr) + 4 tRNA(Ala) + 11 tRNA(Arg) + 6 tRNA(Asn) + 4 tRNA(Cys) + 2 tRNA(Gln) + 8 tRNA(Gly) + 3 tRNA(His) + tRNA(Ile) + 3 tRNA(Leu) + 11 tRNA(Lys) + 5 tRNA(Met) + 3 tRNA(Phe) + 2 tRNA(Pro) + 9 tRNA(Ser) + 8 tRNA(Thr) + tRNA(Trp) + tRNA (Glu) + PAS_chr1-1_0337_peptide  (cytoplasm)

17863. r_PAS_chr1-1_0345_peptide_translation
   1194 H2O + 597 ATP + 597 GTP + 18 L-Tyrosyl-tRNA(Tyr) + 28 L-Alanyl-tRNA(Ala) + 21 L-Arginyl-tRNA(Arg) + 4 L-Asparaginyl-tRNA(Asn) + L-Cysteinyl-tRNA(Cys) + 12 L-Glutaminyl-tRNA(Gln) + 20 Glycyl-tRNA(Gly) + 8 L-Histidyl-tRNA(His) + 15 L-Isoleucyl-tRNA(Ile) + 23 L-Leucyl-tRNA(Leu) + 27 L-Lysine-tRNA (Lys) + 3 L-Methionyl-tRNA (Met) + 14 L-Phenylalanyl-tRNA(Phe) + 11 L-Prolyl-tRNA(Pro) + 12 L-Seryl-tRNA(Ser) + 18 L-Threonyl-tRNA(Thr) + 2 L-Tryptophanyl-tRNA(Trp) + 15 L-Valyl-tRNA(Val) + 17 L-Aspartyl-tRNA(Asp) + 29 L-Glutamyl-tRNA(Glu) => 1194 H+ + 1194 Phosphate + 597 ADP + 597 GDP + 18 tRNA(Tyr) + 28 tRNA(Ala) + 21 tRNA(Arg) + 4 tRNA(Asn) + tRNA(Cys) + 12 tRNA(Gln) + 20 tRNA(Gly) + 8 tRNA(His) + 15 tRNA(Ile) + 23 tRNA(Leu) + 27 tRNA(Lys) + 3 tRNA(Met) + 14 tRNA(Phe) + 11 tRNA(Pro) + 12 tRNA(Ser) + 18 tRNA(Thr) + 2 tRNA(Trp) + 15 tRNA(Val) + 17 tRNA(Asp) + 29 tRNA (Glu) + PAS_chr1-1_0345_peptide  (cytoplasm)

17864. r_PAS_chr1-1_0349_peptide_translation
   1230 H2O + 615 ATP + 615 GTP + 8 L-Tyrosyl-tRNA(Tyr) + 16 L-Alanyl-tRNA(Ala) + 13 L-Arginyl-tRNA(Arg) + 9 L-Asparaginyl-tRNA(Asn) + 5 L-Cysteinyl-tRNA(Cys) + 14 L-Glutaminyl-tRNA(Gln) + 12 Glycyl-tRNA(Gly) + 10 L-Histidyl-tRNA(His) + 22 L-Isoleucyl-tRNA(Ile) + 32 L-Leucyl-tRNA(Leu) + 36 L-Lysine-tRNA (Lys) + 7 L-Methionyl-tRNA (Met) + 17 L-Phenylalanyl-tRNA(Phe) + 12 L-Prolyl-tRNA(Pro) + 26 L-Seryl-tRNA(Ser) + 15 L-Threonyl-tRNA(Thr) + L-Tryptophanyl-tRNA(Trp) + 16 L-Valyl-tRNA(Val) + 17 L-Aspartyl-tRNA(Asp) + 19 L-Glutamyl-tRNA(Glu) => 1230 H+ + 1230 Phosphate + 615 ADP + 615 GDP + 8 tRNA(Tyr) + 16 tRNA(Ala) + 13 tRNA(Arg) + 9 tRNA(Asn) + 5 tRNA(Cys) + 14 tRNA(Gln) + 12 tRNA(Gly) + 10 tRNA(His) + 22 tRNA(Ile) + 32 tRNA(Leu) + 36 tRNA(Lys) + 7 tRNA(Met) + 17 tRNA(Phe) + 12 tRNA(Pro) + 26 tRNA(Ser) + 15 tRNA(Thr) + tRNA(Trp) + 16 tRNA(Val) + 17 tRNA(Asp) + 19 tRNA (Glu) + PAS_chr1-1_0349_peptide  (cytoplasm)

17865. r_PAS_chr1-1_0363_peptide_translation
   6674 H2O + 3337 ATP + 3337 GTP + 52 L-Tyrosyl-tRNA(Tyr) + 81 L-Alanyl-tRNA(Ala) + 75 L-Arginyl-tRNA(Arg) + 94 L-Asparaginyl-tRNA(Asn) + 20 L-Cysteinyl-tRNA(Cys) + 70 L-Glutaminyl-tRNA(Gln) + 81 Glycyl-tRNA(Gly) + 28 L-Histidyl-tRNA(His) + 103 L-Isoleucyl-tRNA(Ile) + 204 L-Leucyl-tRNA(Leu) + 87 L-Lysine-tRNA (Lys) + 29 L-Methionyl-tRNA (Met) + 74 L-Phenylalanyl-tRNA(Phe) + 59 L-Prolyl-tRNA(Pro) + 190 L-Seryl-tRNA(Ser) + 92 L-Threonyl-tRNA(Thr) + 10 L-Tryptophanyl-tRNA(Trp) + 87 L-Valyl-tRNA(Val) + 121 L-Aspartyl-tRNA(Asp) + 111 L-Glutamyl-tRNA(Glu) => 6674 H+ + 6674 Phosphate + 3337 ADP + 3337 GDP + 52 tRNA(Tyr) + 81 tRNA(Ala) + 75 tRNA(Arg) + 94 tRNA(Asn) + 20 tRNA(Cys) + 70 tRNA(Gln) + 81 tRNA(Gly) + 28 tRNA(His) + 103 tRNA(Ile) + 204 tRNA(Leu) + 87 tRNA(Lys) + 29 tRNA(Met) + 74 tRNA(Phe) + 59 tRNA(Pro) + 190 tRNA(Ser) + 92 tRNA(Thr) + 10 tRNA(Trp) + 87 tRNA(Val) + 121 tRNA(Asp) + 111 tRNA (Glu) + PAS_chr1-1_0363_peptide  (cytoplasm)

17866. r_PAS_chr1-1_0364_peptide_translation
   950 H2O + 475 ATP + 475 GTP + 10 L-Tyrosyl-tRNA(Tyr) + 9 L-Alanyl-tRNA(Ala) + 12 L-Arginyl-tRNA(Arg) + 9 L-Asparaginyl-tRNA(Asn) + 3 L-Cysteinyl-tRNA(Cys) + 9 L-Glutaminyl-tRNA(Gln) + 13 Glycyl-tRNA(Gly) + 2 L-Histidyl-tRNA(His) + 16 L-Isoleucyl-tRNA(Ile) + 19 L-Leucyl-tRNA(Leu) + 26 L-Lysine-tRNA (Lys) + 4 L-Methionyl-tRNA (Met) + 9 L-Phenylalanyl-tRNA(Phe) + 9 L-Prolyl-tRNA(Pro) + 15 L-Seryl-tRNA(Ser) + 14 L-Threonyl-tRNA(Thr) + 2 L-Tryptophanyl-tRNA(Trp) + 21 L-Valyl-tRNA(Val) + 16 L-Aspartyl-tRNA(Asp) + 19 L-Glutamyl-tRNA(Glu) => 950 H+ + 950 Phosphate + 475 ADP + 475 GDP + 10 tRNA(Tyr) + 9 tRNA(Ala) + 12 tRNA(Arg) + 9 tRNA(Asn) + 3 tRNA(Cys) + 9 tRNA(Gln) + 13 tRNA(Gly) + 2 tRNA(His) + 16 tRNA(Ile) + 19 tRNA(Leu) + 26 tRNA(Lys) + 4 tRNA(Met) + 9 tRNA(Phe) + 9 tRNA(Pro) + 15 tRNA(Ser) + 14 tRNA(Thr) + 2 tRNA(Trp) + 21 tRNA(Val) + 16 tRNA(Asp) + 19 tRNA (Glu) + PAS_chr1-1_0364_peptide  (cytoplasm)

17867. r_PAS_chr1-1_0377_peptide_translation
   2098 H2O + 1049 ATP + 1049 GTP + 14 L-Tyrosyl-tRNA(Tyr) + 20 L-Alanyl-tRNA(Ala) + 23 L-Arginyl-tRNA(Arg) + 28 L-Asparaginyl-tRNA(Asn) + 10 L-Cysteinyl-tRNA(Cys) + 20 L-Glutaminyl-tRNA(Gln) + 17 Glycyl-tRNA(Gly) + 17 L-Histidyl-tRNA(His) + 33 L-Isoleucyl-tRNA(Ile) + 44 L-Leucyl-tRNA(Leu) + 50 L-Lysine-tRNA (Lys) + 14 L-Methionyl-tRNA (Met) + 19 L-Phenylalanyl-tRNA(Phe) + 29 L-Prolyl-tRNA(Pro) + 51 L-Seryl-tRNA(Ser) + 34 L-Threonyl-tRNA(Thr) + 2 L-Tryptophanyl-tRNA(Trp) + 29 L-Valyl-tRNA(Val) + 38 L-Aspartyl-tRNA(Asp) + 32 L-Glutamyl-tRNA(Glu) => 2098 H+ + 2098 Phosphate + 1049 ADP + 1049 GDP + 14 tRNA(Tyr) + 20 tRNA(Ala) + 23 tRNA(Arg) + 28 tRNA(Asn) + 10 tRNA(Cys) + 20 tRNA(Gln) + 17 tRNA(Gly) + 17 tRNA(His) + 33 tRNA(Ile) + 44 tRNA(Leu) + 50 tRNA(Lys) + 14 tRNA(Met) + 19 tRNA(Phe) + 29 tRNA(Pro) + 51 tRNA(Ser) + 34 tRNA(Thr) + 2 tRNA(Trp) + 29 tRNA(Val) + 38 tRNA(Asp) + 32 tRNA (Glu) + PAS_chr1-1_0377_peptide  (cytoplasm)

17868. r_PAS_chr1-1_0382_peptide_translation
   770 H2O + 385 ATP + 385 GTP + 7 L-Tyrosyl-tRNA(Tyr) + 8 L-Alanyl-tRNA(Ala) + 12 L-Arginyl-tRNA(Arg) + 12 L-Asparaginyl-tRNA(Asn) + 2 L-Cysteinyl-tRNA(Cys) + 6 L-Glutaminyl-tRNA(Gln) + 12 Glycyl-tRNA(Gly) + 5 L-Histidyl-tRNA(His) + 17 L-Isoleucyl-tRNA(Ile) + 12 L-Leucyl-tRNA(Leu) + 18 L-Lysine-tRNA (Lys) + 4 L-Methionyl-tRNA (Met) + 6 L-Phenylalanyl-tRNA(Phe) + 3 L-Prolyl-tRNA(Pro) + 12 L-Seryl-tRNA(Ser) + 9 L-Threonyl-tRNA(Thr) + 23 L-Valyl-tRNA(Val) + 9 L-Aspartyl-tRNA(Asp) + 15 L-Glutamyl-tRNA(Glu) => 770 H+ + 770 Phosphate + 385 ADP + 385 GDP + 7 tRNA(Tyr) + 8 tRNA(Ala) + 12 tRNA(Arg) + 12 tRNA(Asn) + 2 tRNA(Cys) + 6 tRNA(Gln) + 12 tRNA(Gly) + 5 tRNA(His) + 17 tRNA(Ile) + 12 tRNA(Leu) + 18 tRNA(Lys) + 4 tRNA(Met) + 6 tRNA(Phe) + 3 tRNA(Pro) + 12 tRNA(Ser) + 9 tRNA(Thr) + 23 tRNA(Val) + 9 tRNA(Asp) + 15 tRNA (Glu) + PAS_chr1-1_0382_peptide  (cytoplasm)

17869. r_PAS_chr1-1_0414_peptide_translation
   854 H2O + 427 ATP + 427 GTP + 2 L-Tyrosyl-tRNA(Tyr) + 15 L-Alanyl-tRNA(Ala) + 20 L-Arginyl-tRNA(Arg) + 11 L-Asparaginyl-tRNA(Asn) + 10 L-Glutaminyl-tRNA(Gln) + 4 Glycyl-tRNA(Gly) + 4 L-Histidyl-tRNA(His) + 10 L-Isoleucyl-tRNA(Ile) + 16 L-Leucyl-tRNA(Leu) + 42 L-Lysine-tRNA (Lys) + 2 L-Methionyl-tRNA (Met) + 4 L-Phenylalanyl-tRNA(Phe) + 8 L-Prolyl-tRNA(Pro) + 13 L-Seryl-tRNA(Ser) + 8 L-Threonyl-tRNA(Thr) + 14 L-Valyl-tRNA(Val) + 10 L-Aspartyl-tRNA(Asp) + 20 L-Glutamyl-tRNA(Glu) => 854 H+ + 854 Phosphate + 427 ADP + 427 GDP + 2 tRNA(Tyr) + 15 tRNA(Ala) + 20 tRNA(Arg) + 11 tRNA(Asn) + 10 tRNA(Gln) + 4 tRNA(Gly) + 4 tRNA(His) + 10 tRNA(Ile) + 16 tRNA(Leu) + 42 tRNA(Lys) + 2 tRNA(Met) + 4 tRNA(Phe) + 8 tRNA(Pro) + 13 tRNA(Ser) + 8 tRNA(Thr) + 14 tRNA(Val) + 10 tRNA(Asp) + 20 tRNA (Glu) + PAS_chr1-1_0414_peptide  (cytoplasm)

17870. r_PAS_chr1-1_0439_peptide_translation
   806 H2O + 403 ATP + 403 GTP + 6 L-Tyrosyl-tRNA(Tyr) + 17 L-Alanyl-tRNA(Ala) + 22 L-Arginyl-tRNA(Arg) + 5 L-Asparaginyl-tRNA(Asn) + 2 L-Cysteinyl-tRNA(Cys) + 8 L-Glutaminyl-tRNA(Gln) + 18 Glycyl-tRNA(Gly) + 5 L-Histidyl-tRNA(His) + 8 L-Isoleucyl-tRNA(Ile) + 15 L-Leucyl-tRNA(Leu) + 18 L-Lysine-tRNA (Lys) + 2 L-Methionyl-tRNA (Met) + 7 L-Phenylalanyl-tRNA(Phe) + 5 L-Prolyl-tRNA(Pro) + 20 L-Seryl-tRNA(Ser) + 12 L-Threonyl-tRNA(Thr) + 2 L-Tryptophanyl-tRNA(Trp) + 8 L-Valyl-tRNA(Val) + 5 L-Aspartyl-tRNA(Asp) + 16 L-Glutamyl-tRNA(Glu) => 806 H+ + 806 Phosphate + 403 ADP + 403 GDP + 6 tRNA(Tyr) + 17 tRNA(Ala) + 22 tRNA(Arg) + 5 tRNA(Asn) + 2 tRNA(Cys) + 8 tRNA(Gln) + 18 tRNA(Gly) + 5 tRNA(His) + 8 tRNA(Ile) + 15 tRNA(Leu) + 18 tRNA(Lys) + 2 tRNA(Met) + 7 tRNA(Phe) + 5 tRNA(Pro) + 20 tRNA(Ser) + 12 tRNA(Thr) + 2 tRNA(Trp) + 8 tRNA(Val) + 5 tRNA(Asp) + 16 tRNA (Glu) + PAS_chr1-1_0439_peptide  (cytoplasm)

17871. r_PAS_chr1-1_0443_peptide_translation
   10230 H2O + 5115 ATP + 5115 GTP + 93 L-Tyrosyl-tRNA(Tyr) + 142 L-Alanyl-tRNA(Ala) + 121 L-Arginyl-tRNA(Arg) + 119 L-Asparaginyl-tRNA(Asn) + 41 L-Cysteinyl-tRNA(Cys) + 118 L-Glutaminyl-tRNA(Gln) + 65 Glycyl-tRNA(Gly) + 66 L-Histidyl-tRNA(His) + 171 L-Isoleucyl-tRNA(Ile) + 356 L-Leucyl-tRNA(Leu) + 165 L-Lysine-tRNA (Lys) + 52 L-Methionyl-tRNA (Met) + 125 L-Phenylalanyl-tRNA(Phe) + 71 L-Prolyl-tRNA(Pro) + 222 L-Seryl-tRNA(Ser) + 123 L-Threonyl-tRNA(Thr) + 20 L-Tryptophanyl-tRNA(Trp) + 163 L-Valyl-tRNA(Val) + 134 L-Aspartyl-tRNA(Asp) + 190 L-Glutamyl-tRNA(Glu) => 10230 H+ + 10230 Phosphate + 5115 ADP + 5115 GDP + 93 tRNA(Tyr) + 142 tRNA(Ala) + 121 tRNA(Arg) + 119 tRNA(Asn) + 41 tRNA(Cys) + 118 tRNA(Gln) + 65 tRNA(Gly) + 66 tRNA(His) + 171 tRNA(Ile) + 356 tRNA(Leu) + 165 tRNA(Lys) + 52 tRNA(Met) + 125 tRNA(Phe) + 71 tRNA(Pro) + 222 tRNA(Ser) + 123 tRNA(Thr) + 20 tRNA(Trp) + 163 tRNA(Val) + 134 tRNA(Asp) + 190 tRNA (Glu) + PAS_chr1-1_0443_peptide  (cytoplasm)

17872. r_PAS_chr1-1_0446_peptide_translation
   1578 H2O + 789 ATP + 789 GTP + 11 L-Tyrosyl-tRNA(Tyr) + 19 L-Alanyl-tRNA(Ala) + 13 L-Arginyl-tRNA(Arg) + 15 L-Asparaginyl-tRNA(Asn) + 6 L-Cysteinyl-tRNA(Cys) + 10 L-Glutaminyl-tRNA(Gln) + 19 Glycyl-tRNA(Gly) + 12 L-Histidyl-tRNA(His) + 26 L-Isoleucyl-tRNA(Ile) + 36 L-Leucyl-tRNA(Leu) + 34 L-Lysine-tRNA (Lys) + 6 L-Methionyl-tRNA (Met) + 16 L-Phenylalanyl-tRNA(Phe) + 8 L-Prolyl-tRNA(Pro) + 45 L-Seryl-tRNA(Ser) + 27 L-Threonyl-tRNA(Thr) + 6 L-Tryptophanyl-tRNA(Trp) + 33 L-Valyl-tRNA(Val) + 26 L-Aspartyl-tRNA(Asp) + 26 L-Glutamyl-tRNA(Glu) => 1578 H+ + 1578 Phosphate + 789 ADP + 789 GDP + 11 tRNA(Tyr) + 19 tRNA(Ala) + 13 tRNA(Arg) + 15 tRNA(Asn) + 6 tRNA(Cys) + 10 tRNA(Gln) + 19 tRNA(Gly) + 12 tRNA(His) + 26 tRNA(Ile) + 36 tRNA(Leu) + 34 tRNA(Lys) + 6 tRNA(Met) + 16 tRNA(Phe) + 8 tRNA(Pro) + 45 tRNA(Ser) + 27 tRNA(Thr) + 6 tRNA(Trp) + 33 tRNA(Val) + 26 tRNA(Asp) + 26 tRNA (Glu) + PAS_chr1-1_0446_peptide  (cytoplasm)

17873. r_PAS_chr1-3_0034_peptide_translation
   1362 H2O + 681 ATP + 681 GTP + 6 L-Tyrosyl-tRNA(Tyr) + 36 L-Alanyl-tRNA(Ala) + 26 L-Arginyl-tRNA(Arg) + 17 L-Asparaginyl-tRNA(Asn) + 2 L-Cysteinyl-tRNA(Cys) + 11 L-Glutaminyl-tRNA(Gln) + 26 Glycyl-tRNA(Gly) + 8 L-Histidyl-tRNA(His) + 22 L-Isoleucyl-tRNA(Ile) + 27 L-Leucyl-tRNA(Leu) + 28 L-Lysine-tRNA (Lys) + 5 L-Methionyl-tRNA (Met) + 8 L-Phenylalanyl-tRNA(Phe) + 16 L-Prolyl-tRNA(Pro) + 26 L-Seryl-tRNA(Ser) + 20 L-Threonyl-tRNA(Thr) + 4 L-Tryptophanyl-tRNA(Trp) + 29 L-Valyl-tRNA(Val) + 8 L-Aspartyl-tRNA(Asp) + 15 L-Glutamyl-tRNA(Glu) => 1362 H+ + 1362 Phosphate + 681 ADP + 681 GDP + 6 tRNA(Tyr) + 36 tRNA(Ala) + 26 tRNA(Arg) + 17 tRNA(Asn) + 2 tRNA(Cys) + 11 tRNA(Gln) + 26 tRNA(Gly) + 8 tRNA(His) + 22 tRNA(Ile) + 27 tRNA(Leu) + 28 tRNA(Lys) + 5 tRNA(Met) + 8 tRNA(Phe) + 16 tRNA(Pro) + 26 tRNA(Ser) + 20 tRNA(Thr) + 4 tRNA(Trp) + 29 tRNA(Val) + 8 tRNA(Asp) + 15 tRNA (Glu) + PAS_chr1-3_0034_peptide  (cytoplasm)

17874. r_PAS_chr1-3_0056_peptide_translation
   514 H2O + 257 ATP + 257 GTP + 2 L-Tyrosyl-tRNA(Tyr) + 5 L-Alanyl-tRNA(Ala) + 17 L-Arginyl-tRNA(Arg) + 5 L-Asparaginyl-tRNA(Asn) + 6 L-Glutaminyl-tRNA(Gln) + 5 Glycyl-tRNA(Gly) + L-Histidyl-tRNA(His) + 6 L-Isoleucyl-tRNA(Ile) + 9 L-Leucyl-tRNA(Leu) + 25 L-Lysine-tRNA (Lys) + 5 L-Methionyl-tRNA (Met) + 2 L-Prolyl-tRNA(Pro) + 9 L-Seryl-tRNA(Ser) + 4 L-Threonyl-tRNA(Thr) + 2 L-Tryptophanyl-tRNA(Trp) + 4 L-Valyl-tRNA(Val) + 5 L-Aspartyl-tRNA(Asp) + 16 L-Glutamyl-tRNA(Glu) => 514 H+ + 514 Phosphate + 257 ADP + 257 GDP + 2 tRNA(Tyr) + 5 tRNA(Ala) + 17 tRNA(Arg) + 5 tRNA(Asn) + 6 tRNA(Gln) + 5 tRNA(Gly) + tRNA(His) + 6 tRNA(Ile) + 9 tRNA(Leu) + 25 tRNA(Lys) + 5 tRNA(Met) + 2 tRNA(Pro) + 9 tRNA(Ser) + 4 tRNA(Thr) + 2 tRNA(Trp) + 4 tRNA(Val) + 5 tRNA(Asp) + 16 tRNA (Glu) + PAS_chr1-3_0056_peptide  (cytoplasm)

17875. r_PAS_chr1-3_0068_peptide_translation
   1254 H2O + 627 ATP + 627 GTP + 7 L-Tyrosyl-tRNA(Tyr) + 34 L-Alanyl-tRNA(Ala) + 12 L-Arginyl-tRNA(Arg) + 14 L-Asparaginyl-tRNA(Asn) + 8 L-Glutaminyl-tRNA(Gln) + 23 Glycyl-tRNA(Gly) + 4 L-Histidyl-tRNA(His) + 21 L-Isoleucyl-tRNA(Ile) + 24 L-Leucyl-tRNA(Leu) + 15 L-Lysine-tRNA (Lys) + 8 L-Methionyl-tRNA (Met) + 17 L-Phenylalanyl-tRNA(Phe) + 15 L-Prolyl-tRNA(Pro) + 21 L-Seryl-tRNA(Ser) + 17 L-Threonyl-tRNA(Thr) + 27 L-Valyl-tRNA(Val) + 19 L-Aspartyl-tRNA(Asp) + 27 L-Glutamyl-tRNA(Glu) => 1254 H+ + 1254 Phosphate + 627 ADP + 627 GDP + 7 tRNA(Tyr) + 34 tRNA(Ala) + 12 tRNA(Arg) + 14 tRNA(Asn) + 8 tRNA(Gln) + 23 tRNA(Gly) + 4 tRNA(His) + 21 tRNA(Ile) + 24 tRNA(Leu) + 15 tRNA(Lys) + 8 tRNA(Met) + 17 tRNA(Phe) + 15 tRNA(Pro) + 21 tRNA(Ser) + 17 tRNA(Thr) + 27 tRNA(Val) + 19 tRNA(Asp) + 27 tRNA (Glu) + PAS_chr1-3_0068_peptide  (cytoplasm)

17876. r_PAS_chr1-3_0101_peptide_translation
   986 H2O + 493 ATP + 493 GTP + 5 L-Tyrosyl-tRNA(Tyr) + 18 L-Alanyl-tRNA(Ala) + 13 L-Arginyl-tRNA(Arg) + 13 L-Asparaginyl-tRNA(Asn) + 4 L-Cysteinyl-tRNA(Cys) + 12 L-Glutaminyl-tRNA(Gln) + 20 Glycyl-tRNA(Gly) + 4 L-Histidyl-tRNA(His) + 15 L-Isoleucyl-tRNA(Ile) + 26 L-Leucyl-tRNA(Leu) + 2 L-Lysine-tRNA (Lys) + 4 L-Methionyl-tRNA (Met) + 6 L-Phenylalanyl-tRNA(Phe) + 8 L-Prolyl-tRNA(Pro) + 20 L-Seryl-tRNA(Ser) + 17 L-Threonyl-tRNA(Thr) + L-Tryptophanyl-tRNA(Trp) + 28 L-Valyl-tRNA(Val) + 12 L-Aspartyl-tRNA(Asp) + 18 L-Glutamyl-tRNA(Glu) => 986 H+ + 986 Phosphate + 493 ADP + 493 GDP + 5 tRNA(Tyr) + 18 tRNA(Ala) + 13 tRNA(Arg) + 13 tRNA(Asn) + 4 tRNA(Cys) + 12 tRNA(Gln) + 20 tRNA(Gly) + 4 tRNA(His) + 15 tRNA(Ile) + 26 tRNA(Leu) + 2 tRNA(Lys) + 4 tRNA(Met) + 6 tRNA(Phe) + 8 tRNA(Pro) + 20 tRNA(Ser) + 17 tRNA(Thr) + tRNA(Trp) + 28 tRNA(Val) + 12 tRNA(Asp) + 18 tRNA (Glu) + PAS_chr1-3_0101_peptide  (cytoplasm)

17877. r_PAS_chr1-3_0110_peptide_translation
   1926 H2O + 963 ATP + 963 GTP + 12 L-Tyrosyl-tRNA(Tyr) + 35 L-Alanyl-tRNA(Ala) + 20 L-Arginyl-tRNA(Arg) + 19 L-Asparaginyl-tRNA(Asn) + 7 L-Cysteinyl-tRNA(Cys) + 29 L-Glutaminyl-tRNA(Gln) + 30 Glycyl-tRNA(Gly) + 14 L-Histidyl-tRNA(His) + 25 L-Isoleucyl-tRNA(Ile) + 55 L-Leucyl-tRNA(Leu) + 22 L-Lysine-tRNA (Lys) + 4 L-Methionyl-tRNA (Met) + 15 L-Phenylalanyl-tRNA(Phe) + 19 L-Prolyl-tRNA(Pro) + 50 L-Seryl-tRNA(Ser) + 26 L-Threonyl-tRNA(Thr) + 4 L-Tryptophanyl-tRNA(Trp) + 36 L-Valyl-tRNA(Val) + 29 L-Aspartyl-tRNA(Asp) + 30 L-Glutamyl-tRNA(Glu) => 1926 H+ + 1926 Phosphate + 963 ADP + 963 GDP + 12 tRNA(Tyr) + 35 tRNA(Ala) + 20 tRNA(Arg) + 19 tRNA(Asn) + 7 tRNA(Cys) + 29 tRNA(Gln) + 30 tRNA(Gly) + 14 tRNA(His) + 25 tRNA(Ile) + 55 tRNA(Leu) + 22 tRNA(Lys) + 4 tRNA(Met) + 15 tRNA(Phe) + 19 tRNA(Pro) + 50 tRNA(Ser) + 26 tRNA(Thr) + 4 tRNA(Trp) + 36 tRNA(Val) + 29 tRNA(Asp) + 30 tRNA (Glu) + PAS_chr1-3_0110_peptide  (cytoplasm)

17878. r_PAS_chr1-3_0112_peptide_translation
   862 H2O + 431 ATP + 431 GTP + 14 L-Alanyl-tRNA(Ala) + 15 L-Arginyl-tRNA(Arg) + 8 L-Asparaginyl-tRNA(Asn) + 2 L-Cysteinyl-tRNA(Cys) + 6 L-Glutaminyl-tRNA(Gln) + 14 Glycyl-tRNA(Gly) + 4 L-Histidyl-tRNA(His) + 11 L-Isoleucyl-tRNA(Ile) + 16 L-Leucyl-tRNA(Leu) + 44 L-Lysine-tRNA (Lys) + 5 L-Methionyl-tRNA (Met) + 8 L-Phenylalanyl-tRNA(Phe) + 5 L-Prolyl-tRNA(Pro) + 8 L-Seryl-tRNA(Ser) + 10 L-Threonyl-tRNA(Thr) + 8 L-Valyl-tRNA(Val) + 13 L-Aspartyl-tRNA(Asp) + 24 L-Glutamyl-tRNA(Glu) => 862 H+ + 862 Phosphate + 431 ADP + 431 GDP + 14 tRNA(Ala) + 15 tRNA(Arg) + 8 tRNA(Asn) + 2 tRNA(Cys) + 6 tRNA(Gln) + 14 tRNA(Gly) + 4 tRNA(His) + 11 tRNA(Ile) + 16 tRNA(Leu) + 44 tRNA(Lys) + 5 tRNA(Met) + 8 tRNA(Phe) + 5 tRNA(Pro) + 8 tRNA(Ser) + 10 tRNA(Thr) + 8 tRNA(Val) + 13 tRNA(Asp) + 24 tRNA (Glu) + PAS_chr1-3_0112_peptide  (cytoplasm)

17879. r_PAS_chr1-3_0115_peptide_translation
   978 H2O + 489 ATP + 489 GTP + 7 L-Tyrosyl-tRNA(Tyr) + 27 L-Alanyl-tRNA(Ala) + 21 L-Arginyl-tRNA(Arg) + 4 L-Asparaginyl-tRNA(Asn) + L-Cysteinyl-tRNA(Cys) + 7 L-Glutaminyl-tRNA(Gln) + 17 Glycyl-tRNA(Gly) + 3 L-Histidyl-tRNA(His) + 13 L-Isoleucyl-tRNA(Ile) + 18 L-Leucyl-tRNA(Leu) + 18 L-Lysine-tRNA (Lys) + 6 L-Methionyl-tRNA (Met) + 9 L-Phenylalanyl-tRNA(Phe) + 10 L-Prolyl-tRNA(Pro) + 10 L-Seryl-tRNA(Ser) + 13 L-Threonyl-tRNA(Thr) + 27 L-Valyl-tRNA(Val) + 10 L-Aspartyl-tRNA(Asp) + 23 L-Glutamyl-tRNA(Glu) => 978 H+ + 978 Phosphate + 489 ADP + 489 GDP + 7 tRNA(Tyr) + 27 tRNA(Ala) + 21 tRNA(Arg) + 4 tRNA(Asn) + tRNA(Cys) + 7 tRNA(Gln) + 17 tRNA(Gly) + 3 tRNA(His) + 13 tRNA(Ile) + 18 tRNA(Leu) + 18 tRNA(Lys) + 6 tRNA(Met) + 9 tRNA(Phe) + 10 tRNA(Pro) + 10 tRNA(Ser) + 13 tRNA(Thr) + 27 tRNA(Val) + 10 tRNA(Asp) + 23 tRNA (Glu) + PAS_chr1-3_0115_peptide  (cytoplasm)

17880. r_PAS_chr1-3_0123_peptide_translation
   1162 H2O + 581 ATP + 581 GTP + 6 L-Tyrosyl-tRNA(Tyr) + 11 L-Alanyl-tRNA(Ala) + 24 L-Arginyl-tRNA(Arg) + 10 L-Asparaginyl-tRNA(Asn) + 19 L-Glutaminyl-tRNA(Gln) + 8 Glycyl-tRNA(Gly) + 4 L-Histidyl-tRNA(His) + 11 L-Isoleucyl-tRNA(Ile) + 24 L-Leucyl-tRNA(Leu) + 45 L-Lysine-tRNA (Lys) + 4 L-Methionyl-tRNA (Met) + 13 L-Phenylalanyl-tRNA(Phe) + 8 L-Prolyl-tRNA(Pro) + 31 L-Seryl-tRNA(Ser) + 9 L-Threonyl-tRNA(Thr) + 10 L-Valyl-tRNA(Val) + 25 L-Aspartyl-tRNA(Asp) + 28 L-Glutamyl-tRNA(Glu) => 1162 H+ + 1162 Phosphate + 581 ADP + 581 GDP + 6 tRNA(Tyr) + 11 tRNA(Ala) + 24 tRNA(Arg) + 10 tRNA(Asn) + 19 tRNA(Gln) + 8 tRNA(Gly) + 4 tRNA(His) + 11 tRNA(Ile) + 24 tRNA(Leu) + 45 tRNA(Lys) + 4 tRNA(Met) + 13 tRNA(Phe) + 8 tRNA(Pro) + 31 tRNA(Ser) + 9 tRNA(Thr) + 10 tRNA(Val) + 25 tRNA(Asp) + 28 tRNA (Glu) + PAS_chr1-3_0123_peptide  (cytoplasm)

17881. r_PAS_chr1-3_0151_peptide_translation
   4254 H2O + 2127 ATP + 2127 GTP + 37 L-Tyrosyl-tRNA(Tyr) + 43 L-Alanyl-tRNA(Ala) + 43 L-Arginyl-tRNA(Arg) + 65 L-Asparaginyl-tRNA(Asn) + 18 L-Cysteinyl-tRNA(Cys) + 34 L-Glutaminyl-tRNA(Gln) + 18 Glycyl-tRNA(Gly) + 15 L-Histidyl-tRNA(His) + 85 L-Isoleucyl-tRNA(Ile) + 149 L-Leucyl-tRNA(Leu) + 82 L-Lysine-tRNA (Lys) + 16 L-Methionyl-tRNA (Met) + 72 L-Phenylalanyl-tRNA(Phe) + 29 L-Prolyl-tRNA(Pro) + 107 L-Seryl-tRNA(Ser) + 48 L-Threonyl-tRNA(Thr) + 8 L-Tryptophanyl-tRNA(Trp) + 66 L-Valyl-tRNA(Val) + 62 L-Aspartyl-tRNA(Asp) + 66 L-Glutamyl-tRNA(Glu) => 4254 H+ + 4254 Phosphate + 2127 ADP + 2127 GDP + 37 tRNA(Tyr) + 43 tRNA(Ala) + 43 tRNA(Arg) + 65 tRNA(Asn) + 18 tRNA(Cys) + 34 tRNA(Gln) + 18 tRNA(Gly) + 15 tRNA(His) + 85 tRNA(Ile) + 149 tRNA(Leu) + 82 tRNA(Lys) + 16 tRNA(Met) + 72 tRNA(Phe) + 29 tRNA(Pro) + 107 tRNA(Ser) + 48 tRNA(Thr) + 8 tRNA(Trp) + 66 tRNA(Val) + 62 tRNA(Asp) + 66 tRNA (Glu) + PAS_chr1-3_0151_peptide  (cytoplasm)

17882. r_PAS_chr1-3_0188_peptide_translation
   1806 H2O + 903 ATP + 903 GTP + 8 L-Tyrosyl-tRNA(Tyr) + 30 L-Alanyl-tRNA(Ala) + 21 L-Arginyl-tRNA(Arg) + 24 L-Asparaginyl-tRNA(Asn) + 2 L-Cysteinyl-tRNA(Cys) + 14 L-Glutaminyl-tRNA(Gln) + 25 Glycyl-tRNA(Gly) + 13 L-Histidyl-tRNA(His) + 34 L-Isoleucyl-tRNA(Ile) + 38 L-Leucyl-tRNA(Leu) + 25 L-Lysine-tRNA (Lys) + 6 L-Methionyl-tRNA (Met) + 16 L-Phenylalanyl-tRNA(Phe) + 19 L-Prolyl-tRNA(Pro) + 59 L-Seryl-tRNA(Ser) + 24 L-Threonyl-tRNA(Thr) + 7 L-Tryptophanyl-tRNA(Trp) + 29 L-Valyl-tRNA(Val) + 30 L-Aspartyl-tRNA(Asp) + 27 L-Glutamyl-tRNA(Glu) => 1806 H+ + 1806 Phosphate + 903 ADP + 903 GDP + 8 tRNA(Tyr) + 30 tRNA(Ala) + 21 tRNA(Arg) + 24 tRNA(Asn) + 2 tRNA(Cys) + 14 tRNA(Gln) + 25 tRNA(Gly) + 13 tRNA(His) + 34 tRNA(Ile) + 38 tRNA(Leu) + 25 tRNA(Lys) + 6 tRNA(Met) + 16 tRNA(Phe) + 19 tRNA(Pro) + 59 tRNA(Ser) + 24 tRNA(Thr) + 7 tRNA(Trp) + 29 tRNA(Val) + 30 tRNA(Asp) + 27 tRNA (Glu) + PAS_chr1-3_0188_peptide  (cytoplasm)

17883. r_PAS_chr1-3_0193_peptide_translation
   1314 H2O + 657 ATP + 657 GTP + 12 L-Tyrosyl-tRNA(Tyr) + 22 L-Alanyl-tRNA(Ala) + 15 L-Arginyl-tRNA(Arg) + 16 L-Asparaginyl-tRNA(Asn) + 10 L-Cysteinyl-tRNA(Cys) + 14 L-Glutaminyl-tRNA(Gln) + 15 Glycyl-tRNA(Gly) + 8 L-Histidyl-tRNA(His) + 23 L-Isoleucyl-tRNA(Ile) + 24 L-Leucyl-tRNA(Leu) + 31 L-Lysine-tRNA (Lys) + 7 L-Methionyl-tRNA (Met) + 12 L-Phenylalanyl-tRNA(Phe) + 13 L-Prolyl-tRNA(Pro) + 26 L-Seryl-tRNA(Ser) + 11 L-Threonyl-tRNA(Thr) + 4 L-Tryptophanyl-tRNA(Trp) + 19 L-Valyl-tRNA(Val) + 24 L-Aspartyl-tRNA(Asp) + 22 L-Glutamyl-tRNA(Glu) => 1314 H+ + 1314 Phosphate + 657 ADP + 657 GDP + 12 tRNA(Tyr) + 22 tRNA(Ala) + 15 tRNA(Arg) + 16 tRNA(Asn) + 10 tRNA(Cys) + 14 tRNA(Gln) + 15 tRNA(Gly) + 8 tRNA(His) + 23 tRNA(Ile) + 24 tRNA(Leu) + 31 tRNA(Lys) + 7 tRNA(Met) + 12 tRNA(Phe) + 13 tRNA(Pro) + 26 tRNA(Ser) + 11 tRNA(Thr) + 4 tRNA(Trp) + 19 tRNA(Val) + 24 tRNA(Asp) + 22 tRNA (Glu) + PAS_chr1-3_0193_peptide  (cytoplasm)

17884. r_PAS_chr1-3_0228_peptide_translation
   1146 H2O + 573 ATP + 573 GTP + 22 L-Alanyl-tRNA(Ala) + 24 L-Arginyl-tRNA(Arg) + 13 L-Asparaginyl-tRNA(Asn) + L-Cysteinyl-tRNA(Cys) + 12 L-Glutaminyl-tRNA(Gln) + 18 Glycyl-tRNA(Gly) + 5 L-Histidyl-tRNA(His) + 11 L-Isoleucyl-tRNA(Ile) + 23 L-Leucyl-tRNA(Leu) + 49 L-Lysine-tRNA (Lys) + 5 L-Methionyl-tRNA (Met) + 7 L-Phenylalanyl-tRNA(Phe) + 5 L-Prolyl-tRNA(Pro) + 15 L-Seryl-tRNA(Ser) + 15 L-Threonyl-tRNA(Thr) + 5 L-Tryptophanyl-tRNA(Trp) + 12 L-Valyl-tRNA(Val) + 14 L-Aspartyl-tRNA(Asp) + 30 L-Glutamyl-tRNA(Glu) => 1146 H+ + 1146 Phosphate + 573 ADP + 573 GDP + 22 tRNA(Ala) + 24 tRNA(Arg) + 13 tRNA(Asn) + tRNA(Cys) + 12 tRNA(Gln) + 18 tRNA(Gly) + 5 tRNA(His) + 11 tRNA(Ile) + 23 tRNA(Leu) + 49 tRNA(Lys) + 5 tRNA(Met) + 7 tRNA(Phe) + 5 tRNA(Pro) + 15 tRNA(Ser) + 15 tRNA(Thr) + 5 tRNA(Trp) + 12 tRNA(Val) + 14 tRNA(Asp) + 30 tRNA (Glu) + PAS_chr1-3_0228_peptide  (cytoplasm)

17885. r_PAS_chr1-3_0258_peptide_translation
   1590 H2O + 795 ATP + 795 GTP + 4 L-Tyrosyl-tRNA(Tyr) + 21 L-Alanyl-tRNA(Ala) + 16 L-Arginyl-tRNA(Arg) + 25 L-Asparaginyl-tRNA(Asn) + 5 L-Cysteinyl-tRNA(Cys) + 29 L-Glutaminyl-tRNA(Gln) + 19 Glycyl-tRNA(Gly) + 6 L-Histidyl-tRNA(His) + 30 L-Isoleucyl-tRNA(Ile) + 47 L-Leucyl-tRNA(Leu) + 21 L-Lysine-tRNA (Lys) + 9 L-Methionyl-tRNA (Met) + 14 L-Phenylalanyl-tRNA(Phe) + 29 L-Prolyl-tRNA(Pro) + 27 L-Seryl-tRNA(Ser) + 13 L-Threonyl-tRNA(Thr) + 25 L-Valyl-tRNA(Val) + 26 L-Aspartyl-tRNA(Asp) + 31 L-Glutamyl-tRNA(Glu) => 1590 H+ + 1590 Phosphate + 795 ADP + 795 GDP + 4 tRNA(Tyr) + 21 tRNA(Ala) + 16 tRNA(Arg) + 25 tRNA(Asn) + 5 tRNA(Cys) + 29 tRNA(Gln) + 19 tRNA(Gly) + 6 tRNA(His) + 30 tRNA(Ile) + 47 tRNA(Leu) + 21 tRNA(Lys) + 9 tRNA(Met) + 14 tRNA(Phe) + 29 tRNA(Pro) + 27 tRNA(Ser) + 13 tRNA(Thr) + 25 tRNA(Val) + 26 tRNA(Asp) + 31 tRNA (Glu) + PAS_chr1-3_0258_peptide  (cytoplasm)

17886. r_PAS_chr1-3_0272_peptide_translation
   2462 H2O + 1231 ATP + 1231 GTP + 21 L-Tyrosyl-tRNA(Tyr) + 38 L-Alanyl-tRNA(Ala) + 37 L-Arginyl-tRNA(Arg) + 22 L-Asparaginyl-tRNA(Asn) + 3 L-Cysteinyl-tRNA(Cys) + 26 L-Glutaminyl-tRNA(Gln) + 29 Glycyl-tRNA(Gly) + 10 L-Histidyl-tRNA(His) + 37 L-Isoleucyl-tRNA(Ile) + 75 L-Leucyl-tRNA(Leu) + 51 L-Lysine-tRNA (Lys) + 14 L-Methionyl-tRNA (Met) + 21 L-Phenylalanyl-tRNA(Phe) + 21 L-Prolyl-tRNA(Pro) + 48 L-Seryl-tRNA(Ser) + 32 L-Threonyl-tRNA(Thr) + 6 L-Tryptophanyl-tRNA(Trp) + 40 L-Valyl-tRNA(Val) + 45 L-Aspartyl-tRNA(Asp) + 39 L-Glutamyl-tRNA(Glu) => 2462 H+ + 2462 Phosphate + 1231 ADP + 1231 GDP + 21 tRNA(Tyr) + 38 tRNA(Ala) + 37 tRNA(Arg) + 22 tRNA(Asn) + 3 tRNA(Cys) + 26 tRNA(Gln) + 29 tRNA(Gly) + 10 tRNA(His) + 37 tRNA(Ile) + 75 tRNA(Leu) + 51 tRNA(Lys) + 14 tRNA(Met) + 21 tRNA(Phe) + 21 tRNA(Pro) + 48 tRNA(Ser) + 32 tRNA(Thr) + 6 tRNA(Trp) + 40 tRNA(Val) + 45 tRNA(Asp) + 39 tRNA (Glu) + PAS_chr1-3_0272_peptide  (cytoplasm)

17887. r_PAS_chr1-3_0300_peptide_translation
   554 H2O + 277 ATP + 277 GTP + 2 L-Tyrosyl-tRNA(Tyr) + 14 L-Alanyl-tRNA(Ala) + 9 L-Arginyl-tRNA(Arg) + 8 L-Asparaginyl-tRNA(Asn) + 2 L-Cysteinyl-tRNA(Cys) + L-Glutaminyl-tRNA(Gln) + 17 Glycyl-tRNA(Gly) + 8 L-Isoleucyl-tRNA(Ile) + 9 L-Leucyl-tRNA(Leu) + 12 L-Lysine-tRNA (Lys) + 7 L-Methionyl-tRNA (Met) + 3 L-Phenylalanyl-tRNA(Phe) + 7 L-Prolyl-tRNA(Pro) + 10 L-Seryl-tRNA(Ser) + 3 L-Threonyl-tRNA(Thr) + 2 L-Tryptophanyl-tRNA(Trp) + 15 L-Valyl-tRNA(Val) + 5 L-Aspartyl-tRNA(Asp) + 4 L-Glutamyl-tRNA(Glu) => 554 H+ + 554 Phosphate + 277 ADP + 277 GDP + 2 tRNA(Tyr) + 14 tRNA(Ala) + 9 tRNA(Arg) + 8 tRNA(Asn) + 2 tRNA(Cys) + tRNA(Gln) + 17 tRNA(Gly) + 8 tRNA(Ile) + 9 tRNA(Leu) + 12 tRNA(Lys) + 7 tRNA(Met) + 3 tRNA(Phe) + 7 tRNA(Pro) + 10 tRNA(Ser) + 3 tRNA(Thr) + 2 tRNA(Trp) + 15 tRNA(Val) + 5 tRNA(Asp) + 4 tRNA (Glu) + PAS_chr1-3_0300_peptide  (cytoplasm)